Path2Models BMID000000142277: Amino sugar and nucleotide sugar metabolism
Organism: Lactococcus lactis subsp. cremoris UC509.9
31 reactions and 28 genes.
The model assigns no subsystems; reactions are grouped by the KEGG pathway of their KEGG reaction, so a group may be only a fragment of its pathway. Arrows are two-way because the pipeline did not curate directions.

- UDP-D-glucose(2-) <=> UDP-alpha-D-galactose in the intracellular. UDP-glucose 4-epimerase (EC 5.1.3.2), encoded by uc509_1945. KEGG R00291.
- alpha-D-galactose 1-phosphate(2-) + UDP-D-glucose(2-) <=> alpha-D-glucose 1-phosphate(2-) + UDP-alpha-D-galactose in the intracellular. UDP-glucose:alpha-D-galactose-1-phosphate uridylyltransferase (EC 2.7.7.12), encoded by uc509_1946. KEGG R00955.
- H(+) + diphosphate(3-) + UDP-D-glucose(2-) <=> H(+) + UTP (3-) + alpha-D-glucose 1-phosphate(2-) in the intracellular. UTP:alpha-D-glucose-1-phosphate uridylyltransferase (EC 2.7.7.9), encoded by uc509_1353. KEGG R00289.
- H(+) + ATP + alpha-D-glucose 1-phosphate(2-) <=> diphosphate(3-) + ADP-D-glucose in the intracellular. ATP:alpha-D-glucose-1-phosphate adenylyltransferase (EC 2.7.7.27), encoded by uc509_0690 or uc509_0691. KEGG R00948.
- H(+) + diphosphate(3-) + UDP-N-acetyl-alpha-D-glucosamine(2-) <=> H(+) + UTP (3-) + N-acetyl-alpha-D-glucosamine 1-phosphate(2-) in the intracellular. UTP:N-acetyl-alpha-D-glucosamine-1-phosphate uridylyltransferase (EC 2.7.7.23), encoded by uc509_1845. KEGG R00416.
- H(+) + CoA + N-acetyl-alpha-D-glucosamine 1-phosphate(2-) <=> acetyl-CoA(4-) + alpha-D-glucosamine 1-phosphate(1-) in the intracellular. Acetyl-CoA:D-glucosamine-1-phosphate N-acetyltransferase (EC 2.3.1.157), encoded by uc509_1845. KEGG R05332.
- H(+) + CoA + N-acetyl-D-glucosamine 6-phosphate <=> acetyl-CoA(4-) + 2-ammonio-2-deoxy-D-glucopyranose 6-phosphate(1-) in the intracellular. acetyl-CoA:D-glucosamine-6-phosphate N-acetyltransferase (EC 2.3.1.4), encoded by uc509_1349. KEGG R02058.
- L-glutamine zwitterion + beta-D-fructofuranose 6-phosphate(2-) <=> 2-ammonio-2-deoxy-D-glucopyranose 6-phosphate(1-) + L-glutamate in the intracellular. L-glutamine:D-fructose-6-phosphate isomerase (deaminating) (EC 2.6.1.16), encoded by uc509_1058 or uc509_1528. KEGG R00768.
- H2O + 2-ammonio-2-deoxy-D-glucopyranose 6-phosphate(1-) <=> NH4(+) + beta-D-fructofuranose 6-phosphate(2-) in the intracellular. D-glucosamine-6-phosphate aminohydrolase (ketol isomerizing) (EC 3.5.99.6), encoded by uc509_1528 or uc509_1058. KEGG R00765.
- beta-D-fructofuranose 6-phosphate(2-) <=> alpha-D-glucose 6-phosphate(2-) in the intracellular. alpha-D-Glucose 6-phosphate ketol-isomerase (EC 5.3.1.9), encoded by uc509_2145. KEGG R02740.
- H(+) + alpha-D-glucose 6-phosphate(2-) + ADP <=> ATP + alpha-D-glucose in the intracellular. ATP:alpha-D-glucose 6-phosphotransferase (EC 2.7.1.1, 2.7.1.2), encoded by uc509_1996. KEGG R01786.
- an oligophosphate + alpha-D-glucose <=> an oligophosphate + alpha-D-glucose 6-phosphate(2-) in the intracellular. Polyphosphate:D-glucose 6-phosphotransferase (EC 2.7.1.63), encoded by uc509_1996. KEGG R02189.
- H(+) + ADP + beta-D-fructofuranose 6-phosphate(2-) <=> beta-D-fructofuranose + ATP in the intracellular. ATP:D-fructose 6-phosphotransferase (EC 2.7.1.1, 2.7.1.4), encoded by uc509_1453. KEGG R00760, R00867.
- beta-D-fructofuranose 6-phosphate(2-) <=> D-mannopyranose 6-phosphate(2-) in the intracellular. D-mannose-6-phosphate aldose-ketose-isomerase (EC 5.3.1.8), encoded by uc509_0782. KEGG R00772, R01819.
- 2 H(+) + D-mannopyranose 6-phosphate(2-) + Protein histidine <=> D-mannopyranose + Protein N(pi)-phospho-L-histidine in the intracellular. Protein-N(pai)-phosphohistidine:sugar N(pai)-phosphotransferase (EC 2.7.1.69), encoded by uc509_1647 or uc509_1648 or uc509_1649. KEGG R02630.
- H(+) + D-mannopyranose 6-phosphate(2-) + ADP <=> D-mannopyranose + ATP in the intracellular. ATP:D-mannose 6-phosphotransferase (EC 2.7.1.1, 2.7.1.7), encoded by uc509_1647 or uc509_1648 or uc509_1649. KEGG R01326.
- H2O + N-acetyl-D-glucosamine 6-phosphate <=> acetate + 2-ammonio-2-deoxy-D-glucopyranose 6-phosphate(1-) in the intracellular. N-Acetyl-D-glucosamine-6-phosphate amidohydrolase (EC 3.5.1.25), encoded by uc509_1349. KEGG R02059.
- alpha-D-glucosamine 1-phosphate(1-) <=> 2-ammonio-2-deoxy-D-glucopyranose 6-phosphate(1-) in the intracellular. D-Glucosamine 1-phosphate 1,6-phosphomutase (EC 5.4.2.10, 5.4.2.2), encoded by uc509_0459. KEGG R02060.
- H(+) + diphosphate(3-) + UDP-alpha-D-galactose <=> H(+) + UTP (3-) + alpha-D-galactose 1-phosphate(2-) in the intracellular. UTP:alpha-D-galactose-1-phosphate uridylyltransferase (EC 2.7.7.10), encoded by uc509_1946. KEGG R00502.
- H(+) + alpha-D-galactose 1-phosphate(2-) + ADP <=> ATP + D-galactopyranose in the intracellular. ATP:D-galactose 1-phosphotransferase (EC 2.7.1.6), encoded by uc509_1947. KEGG R01092.
- H2O + UDP-N-acetyl-alpha-D-glucosamine(2-) <=> H(+) + UDP + N-acetyl-alpha-D-mannosamine in the intracellular. UDP-N-acetyl-D-glucosamine 2-epimerase (EC 3.2.1.-, 3.2.1.183, 5.1.3.14), encoded by uc509_1272. KEGG R00414.
- UDP-N-acetyl-alpha-D-glucosamine(2-) <=> UDP-N-acetyl-alpha-D-mannosamine in the intracellular. UDP-N-acetyl-D-glucosamine 2-epimerase (EC 5.1.3.14), encoded by uc509_1272. KEGG R00420.
- UDP-N-acetyl-alpha-D-glucosamine(2-) + phosphoenolpyruvate <=> UDP-N-acetyl-3-O-(1-carboxylatovinyl)-alpha-D-glucosamine + phosphate in the intracellular. Phosphoenolpyruvate:UDP-N-acetyl-D-glucosamine 1-carboxyvinyl-transferase (EC 2.5.1.7), encoded by uc509_0322 or uc509_0548. KEGG R00660.
- H(+) + NADH(2-) + UDP-N-acetyl-3-O-(1-carboxylatovinyl)-alpha-D-glucosamine <=> UDP-N-acetyl-alpha-D-muramate + NAD(+) in the intracellular. UDP-N-acetylmuramate:NADP+ oxidoreductase (EC 1.1.1.158), encoded by uc509_1178. KEGG R03191.
- H(+) + UDP-N-acetyl-3-O-(1-carboxylatovinyl)-alpha-D-glucosamine + NADPH <=> NADP(+) + UDP-N-acetyl-alpha-D-muramate in the intracellular. UDP-N-acetylmuramate:NADP+ oxidoreductase (EC 1.1.1.158), encoded by uc509_1178. KEGG R03192.
- N-acetyl-D-glucosamine 6-phosphate <=> N-acetyl-D-mannosamine-6-phosphate in the intracellular. N-Acetyl-D-glucosamine 6-phosphate 2-epimerase (EC 5.1.3.9), encoded by uc509_1196. KEGG R02087.
- (R)-lactate + N-acetyl-D-glucosamine 6-phosphate <=> N-acetyl-beta-muramate 6-phosphate + H2O in the intracellular. N-acetylmuramate 6-phosphate hydro-lyase (N-acetyl-D-glucosamine 6-phosphate forming) (EC 4.2.1.126), encoded by uc509_1141. KEGG R08555.
- N,N'-diacetylchitobiose + H2O <=> 2 N-acetyl-D-glucosamine in the intracellular. chitobiose N-acetylglucosaminohydrolase (EC 3.2.1.52), encoded by uc509_0521. KEGG R00022, R06141.
- H2O + chitin <=> N-acetyl-D-glucosamine + chitin in the intracellular. D-Mannitol:NAD+ 2-oxidoreductase (EC 3.2.1.14), encoded by uc509_1911 or uc509_p6028. KEGG R01206, R06081.
- H2O + chitin <=> N-acetyl-D-glucosaminide + chitin in the intracellular. [1,4-(N-Acetyl-beta-D-glucosaminyl)]n glycanohydrolase (EC 3.2.1.14), encoded by uc509_1911 or uc509_p6028. KEGG R02334, R06082.
- H2O + 1,4-beta-D-Xylan <=> D-xylose + 1,4-beta-D-Xylan in the intracellular. D-xylose xylohydrolase (EC 3.2.1.37), encoded by uc509_1186. KEGG R01433, R06203.